Path2Models BMID000000140956: Thiamine metabolism
Organism: Pseudomonas mendocina (strain NK-01)
12 reactions and 12 genes.
The model assigns no subsystems; reactions are grouped by the KEGG pathway of their KEGG reaction, so a group may be only a fragment of its pathway. Arrows are two-way because the pipeline did not curate directions.

1. glycine oxidase (MNXR17317_i), EC 1.4.3.19
   2-iminoacetate <=> glycine  (intracellular)
   Genes: MDS_1052

2. L-cysteine:[ThiI] sulfurtransferase (MNXR48815_i), EC 2.8.1.7
   L-cysteine zwitterion + [Enzyme]-cysteine <=> L-alanine zwitterion + [Enzyme]-S-sulfanylcysteine  (intracellular)
   Genes: MDS_3776

3. R07461 (MNXR17315_i)
   [Enzyme]-S-sulfanylcysteine + C15813 <=> C15814  (intracellular)
   Genes: MDS_4464

4. ATP:4-amino-2-methyl-5-phosphomethylpyrimidine phosphotransferase (MNXR55840_i), EC 2.7.4.7
   2-Methyl-4-amino-5-hydroxymethylpyrimidine diphosphate + ADP <=> ATP + 4-amino-2-methyl-5-phosphonatomethylpyrimidine(2-)  (intracellular)
   Genes: MDS_4077 or MetaCyc_GIWS_4137_MONOMER

5. ATP:4-amino-5-hydroxymethyl-2-methylpyrimidine 5-phosphotransferase (MNXR2985_i), EC 2.7.1.49
   H(+) + ADP + 4-amino-2-methyl-5-phosphonatomethylpyrimidine(2-) <=> ATP + 4-amino-5-hydroxymethyl-2-methylpyrimidine  (intracellular)
   Genes: MDS_4077 or MetaCyc_GIWS_4137_MONOMER

6. R03472 (MNXR15334_i)
   4-amino-5-hydroxymethyl-2-methylpyrimidine <=> 5-amino-1-(5-phosphonato-D-ribosyl)imidazol-3-ium  (intracellular)
   Genes: MDS_0682

7. 2-methyl-4-amino-5-hydroxymethylpyrimidine-diphosphate:4-methyl-5-(2-phosphoethyl)-thiazole 2-methyl-4-aminopyridine-5-methenyltransferase (MNXR55960_i), EC 2.5.1.3
   H(+) + 2-Methyl-4-amino-5-hydroxymethylpyrimidine diphosphate + 4-methyl-5-(2-phosphonatooxyethyl)thiazole(2-) <=> diphosphate(3-) + thiamine(1+) monophosphate(2-)  (intracellular)
   Genes: MDS_4078 or MetaCyc_GIWS_4138_MONOMER

8. ATP:thiamin-phosphate phosphotransferase (MNXR55959_i), EC 2.7.4.16
   ATP + thiamine(1+) monophosphate(2-) <=> ADP + Thiamine diphosphate  (intracellular)
   Genes: MDS_4236 or MetaCyc_GIWS_4296_MONOMER

9. Thiamin diphosphate phosphohydrolase (MNXR55934_i), EC 3.6.1.15
   H2O + Thiamine diphosphate <=> H(+) + thiamine(1+) monophosphate(2-) + phosphate  (intracellular)
   Genes: MDS_4236

10. 1-Deoxy-D-xylulose-5-phosphate pyruvate-lyase (carboxylating) (MNXR1819_i), EC 2.2.1.7
   H(+) + pyruvate + D-glyceraldehyde 3-phosphate <=> CO(2) + 1-deoxy-D-xylulose 5-phosphate(2-)  (intracellular)
   Genes: MDS_4224 or MetaCyc_GIWS_4284_MONOMER

11. ATP:4-methyl-5-(2-hydroxyethyl)-thiazole 2-phosphotransferase (MNXR2946_i), EC 2.7.1.50
   H(+) + ADP + 4-methyl-5-(2-phosphonatooxyethyl)thiazole(2-) <=> ATP + 5-(2-hydroxyethyl)-4-methylthiazole  (intracellular)
   Genes: MetaCyc_GIWS_4138_MONOMER

12. 2-(2-carboxy-4-methylthiazol-5-yl)ethyl phosphate isomerase (MNXR19154_i), EC 5.3.99.10
   2-(2-carboxy-4-methylthiazol-5-yl)ethyl phosphate <=> (R,Z)- 2-(2-carboxy-4-methylthiazol-5(2H)-ylidene)ethyl phosphate  (intracellular)